One subsystem of AGORA2 Lachnospiraceae bacterium 9 1 43BFAA, a genome-scale metabolic model of Lachnospiraceae bacterium 9 1 43BFAA, version 2.01: 21 reactions and 12 genes.
Reactions are grouped by the subsystem they have in other AGORA2 strains.

- Adenosyl cobyrinate diamide + 4 ATP + 4 L-glutamine + 4 H2O -> adenosyl-cobyric acid + 4 ADP + 4 L-glutamate + 4 H+ + 4 phosphate in the cytoplasm. adenosylcobyric acid synthase (glutamine-hydrolysing) (EC 6.3.5.10), encoded by HMPREF0987_RS03580.
- adenosyl-cobyric acid + 1-Aminopropan-2-ol + ATP -> Adenosyl cobinamide + ADP + H+ + phosphate in the cytoplasm. adenosylcobinamide-phosphate synthase (EC 6.3.1.10), encoded by HMPREF0987_RS03590.
- Adenosyl cobinamide + ATP -> Adenosyl cobinamide phosphate + ADP + H+ in the cytoplasm. Adenosyl cobinamide kinase (EC 2.7.1.156), encoded by HMPREF0987_RS03600 or HMPREF0987_RS03610.
- Adenosyl cobinamide phosphate + GTP + H+ -> Adenosine-GDP-cobinamide + Diphosphate in the cytoplasm. Adenosyl cobinamide phosphate guanyltransferase (EC 2.7.1.156), encoded by HMPREF0987_RS03610 or HMPREF0987_RS03600.
- Adenosine-GDP-cobinamide + N1-(alpha-D-ribosyl)-5,6-dimethylbenzimidazole -> Adenosylcobalamin + GMP + H+ in the cytoplasm. Adenosylcobalamin 5-phosphate synthase (EC 3.1.3.73), encoded by HMPREF0987_RS03605.
- Adenosyl cobinamide + GTP -> Adenosyl cobinamide phosphate + GDP + H+ in the cytoplasm. Adenosyl cobinamide kinase (GTP) (EC 2.7.1.156), encoded by HMPREF0987_RS03600 or HMPREF0987_RS03610.
- ATP + Cobinamide + H+ <-> Adenosyl cobinamide + triphosphate(5-) in the cytoplasm. Cobinamide adenyltransferase (EC 2.5.1.17), no gene assigned.
- adenosyl-cobyric acid + D-1-Aminopropan-2-ol O-phosphate + ATP -> Adenosyl cobinamide phosphate + ADP + H+ + phosphate in the cytoplasm. adenosylcobinamide-phosphate synthase (EC 6.3.1.10), encoded by HMPREF0987_RS03590.
- 2 S-Adenosyl-L-methionine + Coproporphyrinogen III -> 2 CO2 + 2 5-Deoxyadenosine + 2 L-methionine + Protoporphyrinogen IX in the cytoplasm. Oxygen Independent coproporphyrinogen-III oxidase (EC 1.3.99.22), no gene assigned.
- S-Adenosyl-L-methionine + Precorrin 3B -> S-Adenosyl-L-homocysteine + 3 H+ + Precorrin 4 in the cytoplasm. precorrin-3B C17-methyltransferase (EC 2.1.1.131), encoded by HMPREF0987_RS03630.
- S-Adenosyl-L-methionine + Precorrin 1 <-> S-Adenosyl-L-homocysteine + dihydrosirohydrochlorin in the cytoplasm. S adenosyl L methionine precorrin 1 C methyltransferase, encoded by HMPREF0987_RS05825.
- S-Adenosyl-L-methionine + Uroporphyrinogen III <-> S-Adenosyl-L-homocysteine + H+ + Precorrin 1 in the cytoplasm. S adenosyl L methionine uroporphyrinogen III C methyltransferase, encoded by HMPREF0987_RS05825.
- S-Adenosyl-L-methionine + dihydrosirohydrochlorin -> S-Adenosyl-L-homocysteine + H+ + Precorrin 3 A in the cytoplasm. precorrin-2 C20-methyltransferase (EC 2.1.1.130), encoded by HMPREF0987_RS03645.
- S-Adenosyl-L-methionine + Precorrin 4 -> S-Adenosyl-L-homocysteine + H+ + Precorrin 5 in the cytoplasm. precorrin-4 C11-methyltransferase (EC 2.1.1.133), encoded by HMPREF0987_RS03640.
- N1-(5-Phospho-alpha-D-ribosyl)-5,6-dimethylbenzimidazole + H2O -> phosphate + N1-(alpha-D-ribosyl)-5,6-dimethylbenzimidazole in the cytoplasm. alpha-ribazole 5-phosphate phosphatase (EC 3.1.3.-), encoded by HMPREF0987_RS03595.
- Co2+ + sirohydrochlorin -> cobalt-precorrin 2 + H+ in the cytoplasm. sirohydrochlorin cobaltochelatase, irreversible (EC 4.99.1.3), encoded by HMPREF0987_RS03570.
- S-Adenosyl-L-methionine + cobalt-precorrin 2 -> S-Adenosyl-L-homocysteine + cobalt-precorrin 3 + H+ in the cytoplasm. precorrin-2 C20-methyltransferase (EC 2.1.1.130), encoded by HMPREF0987_RS03645.
- S-Adenosyl-L-methionine + cobalt-precorrin 3 -> S-Adenosyl-L-homocysteine + cobalt-precorrin 4 in the cytoplasm. precorrin-3B C17-methyltransferase (EC 2.1.1.131), encoded by HMPREF0987_RS03630.
- S-Adenosyl-L-methionine + cobalt-precorrin 4 -> S-Adenosyl-L-homocysteine + cobalt-precorrin 5 + H+ in the cytoplasm. precorrin-4 C11-methyltransferase (EC 2.1.1.133), encoded by HMPREF0987_RS03640.
- Fe2+ + sirohydrochlorin -> 3 H+ + Siroheme in the cytoplasm. sirohydrochlorin ferrochelatase (EC 2.1.1.107, 1.3.1.76, 4.99.1.4), encoded by HMPREF0987_RS03570.
- H+ + L-Threonine O-3-phosphate -> D-1-Aminopropan-2-ol O-phosphate + CO2 in the cytoplasm. threonine-phosphate decarboxylase (EC 4.1.1.81), encoded by HMPREF0987_RS03585.

Subsystem: Vitamin B12 metabolism